Cofactor and Prosthetic Group Biosynthesis in an organism or community that the file does not name
Subsystem of SRR9274816.asm1 (Gibbons-Lab/2021_microbiome_course_data), a genome-scale metabolic model of an organism or community that the file does not name. It holds 101 reactions and 69 genes.
The model file names no subsystems; reactions are grouped by the subsystem or pathway that their identifiers have in BiGG, VMH, KEGG or MetaCyc, so a group may be only a fragment of its pathway.

- Chorismate + L-Glutamine -> 4-amino-4-deoxychorismate + L-Glutamate in the cytosol. 4-amino-4-deoxychorismate synthase (EC 2.6.1.85), encoded by k141_46_139 or k141_48_46 or (k141_46_139 and k141_48_46). Rhea 11672, 11673; KEGG R01716; MetaNetX MNXR95440.
- 4-amino-4-deoxychorismate -> 4-Aminobenzoate + H+ + Pyruvate in the cytosol. 4-aminobenzoate synthase (EC 4.1.3.38), encoded by k141_46_50 or k141_48_46 or k141_48_78. Rhea 16201, 16202; KEGG R05553; MetaNetX MNXR95436.
- 4-Aminobenzoate + 6-hydroxymethyl-dihydropterin pyrophosphate -> Dihydropteroate + Diphosphate in the cytosol. Dihydropteroate synthase (EC 2.5.1.15), encoded by k141_44_262. Rhea 19949, 19950; KEGG R03067; MetaNetX MNXR140085.
- ATP + Dihydropteroate + L-Glutamate -> ADP + 7,8-Dihydrofolate + H+ + Phosphate in the cytosol. Dihydrofolate synthase (EC 6.3.2.12, 6.3.2.17), encoded by k141_29_99. Rhea 23584, 23585; KEGG R02237; MetaNetX MNXR140043.
- 7,8-Dihydrofolate + H+ + NADPH <-> NADP+ + 5,6,7,8-Tetrahydrofolate in the cytosol. Dihydrofolate reductase (EC 1.5.1.3), encoded by k141_44_262 or k141_44_283 or k141_44_284. Rhea 15009, 15010; KEGG R00939; MetaNetX MNXR97401.
- Glyceraldehyde 3-phosphate + H+ + Pyruvate -> CO2 + 1-deoxy-D-xylulose 5-phosphate in the cytosol. 1-deoxy-D-xylulose 5-phosphate synthase (EC 2.2.1.7), encoded by k141_44_156. Rhea 12605, 12606; KEGG R05636; MetaNetX MNXR97831.
- 1-deoxy-D-xylulose 5-phosphate + H+ + NADPH -> 2-C-methyl-D-erythritol 4-phosphate + NADP+ in the cytosol. 1-deoxy-D-xylulose reductoisomerase (EC 1.1.1.267), encoded by k141_29_205. Rhea 13717, 13718; KEGG R05688; MetaNetX MNXR97830.
- 2-C-methyl-D-erythritol 4-phosphate + CTP + H+ -> 4-(cytidine 5'-diphospho)-2-C-methyl-D-erythritol + Diphosphate in the cytosol. 2-C-methyl-D-erythritol 4-phosphate cytidylyltransferase (EC 2.7.7.60), encoded by k141_15_14. Rhea 13429, 13430; KEGG R05633; MetaNetX MNXR96807.
- 4-(cytidine 5'-diphospho)-2-C-methyl-D-erythritol + ATP -> 2-phospho-4-(cytidine 5'-diphospho)-2-C-methyl-D-erythritol + ADP + H+ in the cytosol. 4-(cytidine 5'-diphospho)-2-C-methyl-D-erythritol kinase (EC 2.7.1.148), encoded by k141_48_6. Rhea 18437, 18438; KEGG R05634; MetaNetX MNXR96558.
- 2-phospho-4-(cytidine 5'-diphospho)-2-C-methyl-D-erythritol -> 2-C-methyl-D-erythritol 2,4-cyclodiphosphate + CMP in the cytosol. 2-C-methyl-D-erythritol 2,4-cyclodiphosphate synthase (EC 4.6.1.12), encoded by k141_46_15. Rhea 23864, 23865; KEGG R05637; MetaNetX MNXR101424.
- 2-C-methyl-D-erythritol 2,4-cyclodiphosphate + NADH -> 1-hydroxy-2-methyl-2-(E)-butenyl 4-diphosphate + H2O + NAD+ in the cytosol. 2C-methyl-D-erythritol 2,4 cyclodiphosphate dehydratase, encoded by k141_29_204. MetaNetX MNXR101448.
- 1-hydroxy-2-methyl-2-(E)-butenyl 4-diphosphate + H+ + NADH -> Dimethylallyl diphosphate + H2O + NAD+ in the cytosol. 1-hydroxy-2-methyl-2-(E)-butenyl 4-diphosphate reductase (dmpp) (EC 1.17.1.2), encoded by k141_29_92 or k141_46_20. MetaNetX MNXR97524.
- Dimethylallyl diphosphate + Isopentenyl diphosphate -> Geranyl diphosphate + Diphosphate in the cytosol. Dimethylallyltranstransferase (EC 2.5.1.1), encoded by k141_29_26. Rhea 22408, 22409; KEGG R01658; MetaNetX MNXR97512.
- Geranyl diphosphate + Isopentenyl diphosphate -> Farnesyl diphosphate + Diphosphate in the cytosol. Geranyltranstransferase (EC 2.5.1.10), encoded by k141_29_201 or k141_29_26. Rhea 19361, 19362; KEGG R02003; MetaNetX MNXR99634.
- Farnesyl diphosphate + 5 Isopentenyl diphosphate -> All-trans-Octaprenyl diphosphate + 5 Diphosphate in the cytosol. Octaprenyl pyrophosphate synthase (EC 2.5.1.90), encoded by k141_29_26. Rhea 27798, 27799; KEGG R09248; MetaNetX MNXR102153.
- 1,4-Dihydroxy-2-naphthoate + All-trans-Octaprenyl diphosphate -> 2-Demethylmenaquinone 8 + CO2 + H+ + Diphosphate in the cytosol. 1,4-dihydroxy-2-naphthoate octaprenyltransferase, encoded by k141_15_121. MetaNetX MNXR97406.
- 2-Demethylmenaquinone 8 + S-Adenosyl-L-methionine -> S-Adenosyl-L-homocysteine + H+ + Menaquinone 8 in the cytosol. S-adenosylmethione:2-demethylmenaquinone methyltransferase, no gene assigned. MetaNetX MNXR95823.
- 1,4-Dihydroxy-2-naphthoate + H+ + All-trans-Octaprenyl diphosphate -> 2-Demethylmenaquinol 8 + CO2 + Diphosphate in the cytosol. 1,4-dihydroxy-2-naphthoate octaprenyltransferase (EC 2.5.1.74), encoded by k141_15_121. Rhea 30099, 30100; MetaNetX MNXR97408.
- 4-Hydroxybenzoate + All-trans-Octaprenyl diphosphate -> 3-Octaprenyl-4-hydroxybenzoate + Diphosphate in the cytosol. Hydroxybenzoate octaprenyltransferase (EC 2.5.1.39), no gene assigned. Rhea 27782, 27783; KEGG R05615; MetaNetX MNXR100566.
- 3-Octaprenyl-4-hydroxybenzoate + H+ -> 2-Octaprenylphenol + CO2 in the cytosol. Octaprenyl-hydroxybenzoate decarboxylase (EC 4.1.1.98), no gene assigned. Rhea 27778, 27779; KEGG R04986; MetaNetX MNXR102201.
- 2-Octaprenylphenol + 0.5 O2 -> 2-Octaprenyl-6-hydroxyphenol in the cytosol. 2-Octaprenylphenol hydroxylase, encoded by k141_48_126. MetaNetX MNXR102203.
- Farnesyl diphosphate + 8 Isopentenyl diphosphate + H+ -> 8 Diphosphate + Undecaprenyl diphosphate in the cytosol. Undecaprenyl diphosphate synthase (EC 2.5.1.31), encoded by k141_29_201 or (k141_29_201 and k141_29_26). MetaNetX MNXR105043.
- 1-hydroxy-2-methyl-2-(E)-butenyl 4-diphosphate + H+ + NADH -> H2O + Isopentenyl diphosphate + NAD+ in the cytosol. 1-hydroxy-2-methyl-2-(E)-butenyl 4-diphosphate reductase (ipdp) (EC 1.17.1.2), encoded by k141_29_92 or k141_46_20. MetaNetX MNXR100874.
- ATP + L-Cysteine + 1-deoxy-D-xylulose 5-phosphate + L-Tyrosine -> 4-Hydroxy-benzyl alcohol + 4-Methyl-5-(2-phosphoethyl)-thiazole + L-Alanine + AMP + CO2 + H2O + H+ + Diphosphate in the cytosol. Thiazole phosphate synthesis, encoded by k141_46_61 or k141_48_93 or k141_48_94 or (k141_46_61 and k141_48_93) or (k141_46_61 and k141_48_94). MetaNetX MNXR104858.
- 2-Methyl-4-amino-5-hydroxymethylpyrimidine diphosphate + 4-Methyl-5-(2-phosphoethyl)-thiazole + H+ -> Diphosphate + Thiamin monophosphate in the cytosol. Thiamine-phosphate diphosphorylase (EC 2.5.1.3), encoded by k141_29_181. Rhea 22328, 22329; KEGG R03223; MetaNetX MNXR104908.
- ATP + Thiamin monophosphate -> ADP + Thiamine diphosphate in the cytosol. Thiamine-phosphate kinase (EC 2.7.4.16), no gene assigned. Rhea 15913, 15914; KEGG R00617; MetaNetX MNXR104907.
- H2O + Thiamine diphosphate -> H+ + Phosphate + Thiamin monophosphate in the cytosol. Thiamin pyrophosphatase (EC 3.6.1.-, 3.6.1.15), encoded by k141_49_59. Rhea 27998, 27999; KEGG R00615; MetaNetX MNXR104756.
- L-Alanine + Pyridoxal 5'-phosphate -> Pyridoxamine 5'-phosphate + Pyruvate in the cytosol. Alanine transaminase, encoded by k141_50_24. Rhea 30023, 30024; MetaNetX MNXR95699.
- H2O + Pyridoxamine 5'-phosphate -> Phosphate + Pyridoxamine in the cytosol. Hypothetical enyme (EC 3.1.3.74), no gene assigned. Rhea 25135, 25136; KEGG R02494; MetaNetX MNXR100763.
- ATP + Pyridoxamine -> ADP + H+ + Pyridoxamine 5'-phosphate in the cytosol. Pyridoxamine kinase (EC 2.7.1.35), encoded by k141_44_71. Rhea 25104, 25105; KEGG R02493; MetaNetX MNXR103357.
- ATP + L-Glutamate + TRNA (Glu) -> AMP + L-Glutamyl-tRNA(Glu) + Diphosphate in the cytosol. Glutamyl-tRNA synthetase (EC 6.1.1.17, 6.1.1.24), encoded by k141_49_5. KEGG R05578; MetaNetX MNXR100295.
- L-Glutamyl-tRNA(Glu) + H+ + NADPH -> L-Glutamate 1-semialdehyde + NADP+ + TRNA (Glu) in the cytosol. Glutamyl-tRNA reductase (EC 1.2.1.70), no gene assigned. KEGG R04109; MetaNetX MNXR100294.
- L-Glutamate 1-semialdehyde <-> 5-Amino-4-oxopentanoate in the cytosol. Glutamate-1-semialdehyde aminotransferase (EC 5.4.3.8), no gene assigned. Rhea 14265, 14266; KEGG R02272; MetaNetX MNXR99850.
- 2 5-Amino-4-oxopentanoate -> 2 H2O + H+ + Porphobilinogen in the cytosol. Porphobilinogen synthase (EC 4.2.1.24), no gene assigned. Rhea 24064, 24065; KEGG R00036; MetaNetX MNXR103095.
- H2O + 4 Porphobilinogen -> Hydroxymethylbilane + 4 Ammonium in the cytosol. Hydroxymethylbilane synthase (EC 2.5.1.61, 4.3.1.8), no gene assigned. Rhea 13185, 13186; KEGG R00084; MetaNetX MNXR100658.
- Hydroxymethylbilane -> H2O + Uroporphyrinogen III in the cytosol. Uroporphyrinogen-III synthase (EC 4.2.1.75), no gene assigned. Rhea 18965, 18966; KEGG R03165; MetaNetX MNXR105139.
- 4 H+ + Uroporphyrinogen III -> 4 CO2 + Coproporphyrinogen III in the cytosol. Uroporphyrinogen decarboxylase (uroporphyrinogen III) (EC 4.1.1.37), no gene assigned. Rhea 19865, 19866; KEGG R03197; MetaNetX MNXR105140.
- Coproporphyrinogen III + 2 H+ + O2 -> 2 CO2 + 2 H2O + Protoporphyrinogen IX in the cytosol. Coproporphyrinogen oxidase (O2 required) (EC 1.3.3.3), encoded by k141_46_98. Rhea 18257, 18258; KEGG R03220; MetaNetX MNXR96880.
- 1.5 O2 + Protoporphyrinogen IX -> 3 H2O + Protoporphyrin in the cytosol. Protoporphyrinogen oxidase (aerobic) (EC 1.3.3.4), no gene assigned. MetaNetX MNXR103128.
- Fe2+ + Protoporphyrin -> 2 H+ + Protoheme in the cytosol. Ferrochelatase (EC 4.99.1.1), no gene assigned. Rhea 22584, 22585; KEGG R00310; MetaNetX MNXR99471.
- 2 S-Adenosyl-L-methionine + Coproporphyrinogen III -> 2 CO2 + 2 5'-Deoxyadenosine + 2 L-Methionine + Protoporphyrinogen IX in the cytosol. Oxygen Independent coproporphyrinogen-III oxidase (EC 1.3.98.3, 1.3.99.22), encoded by k141_46_98. Rhea 15425, 15426; KEGG R06895; MetaNetX MNXR96881.
- 5'-Deoxyadenosine + H2O -> 5'-deoxyribose + Adenine in the cytosol. 5'-deoxyadenosine nuclosidase, no gene assigned. Rhea 29859, 29860; MetaNetX MNXR95069.
- Glyceraldehyde 3-phosphate + L-Glutamine + D-Ribulose 5-phosphate <-> L-Glutamate + 3 H2O + H+ + Phosphate + Pyridoxal 5'-phosphate in the cytosol. Pyridoxal 5-phosphate synthase (EC 4.3.3.6), encoded by k141_45_9 or (k141_45_10 and k141_45_9). KEGG R07456; MetaNetX MNXR103369.
- D-Alanine + Pyridoxal 5'-phosphate -> Pyridoxamine 5'-phosphate + Pyruvate in the cytosol. D-alanine transaminase, encoded by k141_50_24. Rhea 28562, 28563; KEGG R01147; MetaNetX MNXR95697.
- 5-Amino-6-(5'-phosphoribosylamino)uracil + H+ + NADPH -> 5-Amino-6-(5'-phosphoribitylamino)uracil + NADP+ in the cytosol. 5-amino-6-(5-phosphoribosylamino)uracil reductase (EC 1.1.1.193), encoded by k141_44_255. Rhea 17845, 17846; KEGG R03458; MetaNetX MNXR95898.
- 5-Amino-6-(5'-phosphoribitylamino)uracil + H2O -> 4-(1-D-Ribitylamino)-5-aminouracil + Phosphate in the cytosol. Pyrimidine phosphatase (EC 3.1.3.-, 3.1.3.104), encoded by k141_16_17. Rhea 25197, 25198; KEGG R07280; MetaNetX MNXR96145.
- 4-(1-D-Ribitylamino)-5-aminouracil + 3,4-dihydroxy-2-butanone 4-phosphate -> 6,7-Dimethyl-8-(1-D-ribityl)lumazine + 2 H2O + Phosphate in the cytosol. Riboflavin synthase (EC 2.5.1.78, 2.5.1.9), no gene assigned. KEGG R04457; MetaNetX MNXR97501.
- 2 6,7-Dimethyl-8-(1-D-ribityl)lumazine -> 4-(1-D-Ribitylamino)-5-aminouracil + Riboflavin C17H20N4O6 in the cytosol. Riboflavin synthase (EC 2.5.1.9), no gene assigned. Rhea 20772, 20773; KEGG R00066; MetaNetX MNXR103430.
- ATP + Riboflavin C17H20N4O6 -> ADP + FMN C17H19N4O9P + H+ in the cytosol. Riboflavin kinase (EC 2.7.1.26), encoded by k141_15_101. Rhea 14357, 14358; KEGG R00549; MetaNetX MNXR103429.
- ATP + FMN C17H19N4O9P + H+ -> FAD + Diphosphate in the cytosol. FMN adenylyltransferase (EC 2.7.7.2), encoded by k141_15_101. Rhea 17237, 17238; KEGG R00161; MetaNetX MNXR95501.
- FMN C17H19N4O9P + H+ + NADH -> Reduced FMN + NAD+ in the cytosol. FMN reductase (EC 1.5.1.-, 1.5.1.36, 1.5.1.39, 1.5.1.41, 1.5.1.42), encoded by k141_9_26. Rhea 21620, 21621; KEGG R05705; MetaNetX MNXR99607.
- L-Aspartate + H+ -> Beta-Alanine + CO2 in the cytosol. Aspartate 1-decarboxylase (EC 4.1.1.11, 4.1.1.15), encoded by k141_9_69. Rhea 19497, 19498; KEGG R00489; MetaNetX MNXR96077.
- Beta-Alanine + ATP + (R)-Pantoate -> AMP + H+ + (R)-Pantothenate + Diphosphate in the cytosol. Pantothenate synthase (EC 6.3.2.1), encoded by k141_46_165. Rhea 10912, 10913; KEGG R02473; MetaNetX MNXR102345.
- ATP + (R)-Pantothenate -> D-4'-Phosphopantothenate + ADP + H+ in the cytosol. Pantothenate kinase (EC 2.7.1.33), encoded by k141_44_189. Rhea 16373, 16374; KEGG R03018; MetaNetX MNXR103050.
- D-4'-Phosphopantothenate + CTP + L-Cysteine -> N-((R)-4-Phosphopantothenoyl)-L-cysteine + CMP + H+ + Diphosphate in the cytosol. Phosphopantothenate-cysteine ligase (EC 6.3.2.5), encoded by k141_44_188. Rhea 19397, 19398; KEGG R04231; MetaNetX MNXR103119.
- N-((R)-4-Phosphopantothenoyl)-L-cysteine + H+ -> CO2 + Pantetheine 4'-phosphate in the cytosol. Phosphopantothenoylcysteine decarboxylase (EC 4.1.1.36), encoded by k141_44_188. Rhea 16793, 16794; KEGG R03269; MetaNetX MNXR103098.
- ATP + H+ + Pantetheine 4'-phosphate -> Dephospho-CoA + Diphosphate in the cytosol. Pantetheine-phosphate adenylyltransferase (EC 2.7.7.3), encoded by k141_49_55. Rhea 19801, 19802; KEGG R03035; MetaNetX MNXR95892.
- ATP + Dephospho-CoA -> ADP + CoA + H+ in the cytosol. Dephospho-CoA kinase (EC 2.7.1.24), encoded by k141_46_21. Rhea 18245, 18246; KEGG R00130; MetaNetX MNXR97762.
- L-Aspartate + O2 -> Hydrogen peroxide + H+ + Iminoaspartate in the cytosol. L-aspartate oxidase (EC 1.4.3.16), no gene assigned. Rhea 25876, 25877; KEGG R00481; MetaNetX MNXR96094.
- Dihydroxyacetone phosphate + Iminoaspartate -> 2 H2O + Phosphate + Quinolinate in the cytosol. Quinolinate synthase (EC 2.5.1.72), no gene assigned. Rhea 25888, 25889; KEGG R04292; MetaNetX MNXR103400.
- 2 H+ + 5-Phospho-alpha-D-ribose 1-diphosphate + Quinolinate -> CO2 + Nicotinate D-ribonucleotide + Diphosphate in the cytosol. Nicotinate-nucleotide diphosphorylase (carboxylating) (EC 2.4.2.19), no gene assigned. Rhea 12733, 12734; KEGG R03348; MetaNetX MNXR101980.
- D-Ribulose 5-phosphate -> 3,4-dihydroxy-2-butanone 4-phosphate + Formate in the cytosol. 3,4-Dihydroxy-2-butanone-4-phosphate synthase (EC 4.1.99.12), no gene assigned. KEGG R07281; MetaNetX MNXR97178.
- D-Erythrose 4-phosphate + H2O + NAD+ <-> 4-Phospho-D-erythronate + 2 H+ + NADH in the cytosol. Erythrose 4-phosphate dehydrogenase (EC 1.2.1.72), encoded by k141_29_90. Rhea 12056, 12057; KEGG R01825; MetaNetX MNXR97842.
- 4-Phospho-D-erythronate + NAD+ <-> H+ + NADH + 2-Oxo-3-hydroxy-4-phosphobutanoate in the cytosol. Erythronate 4-phosphate (4per) dehydrogenase (EC 1.1.1.290), encoded by k141_15_52 or k141_29_122. Rhea 18829, 18830; KEGG R04210; MetaNetX MNXR102495.
- Reduced ferredoxin + H+ + NADP+ -> Oxidized ferredoxin + NADPH in the cytosol. R01195, encoded by k141_48_65.
- ATP + GDP -> AMP + H+ + Guanosine 3',5'-bis(diphosphate) in the cytosol. GDP diphosphokinase (EC 2.7.6.5), encoded by k141_29_15 or k141_29_43. Rhea 28098, 28099; MetaNetX MNXR100088.
- H2O + Guanosine 3',5'-bis(diphosphate) -> GDP + Diphosphate in the cytosol. Guanosine-3',5'-bis(diphosphate) 3'-diphosphatase (EC 3.1.7.2), encoded by k141_29_15 or k141_29_43. Rhea 14253, 14254; KEGG R00336; MetaNetX MNXR103109.
- Oxidized glutathione + H+ + NADPH <-> 2 Reduced glutathione + NADP+ in the cytosol. Glutathione oxidoreductase (EC 1.8.1.7), no gene assigned. Rhea 11740, 11741; KEGG R00115; MetaNetX MNXR100098.
- Reduced glutathione + H2O -> Cys Gly + L-Glutamate in the periplasm. Glutathione hydralase (periplasmic) (EC 3.4.19.13), no gene assigned. Rhea 28807, 28808; KEGG R00494; MetaNetX MNXR100136.
- GTP + H2O -> 2-Amino-4-hydroxy-6-(erythro-1,2,3-trihydroxypropyl)dihydropteridine triphosphate + Formate + H+ in the cytosol. GTP cyclohydrolase I (EC 3.5.4.16), encoded by k141_44_263. Rhea 17473, 17474; KEGG R00424; MetaNetX MNXR100453.
- 2-Amino-4-hydroxy-6-(erythro-1,2,3-trihydroxypropyl)dihydropteridine triphosphate + H2O -> Dihydroneopterin monophosphate + H+ + Diphosphate in the cytosol. Dihydroneopterin triphosphate pyrophosphatase (EC 3.6.1.67), encoded by k141_20_8 or k141_44_180 or k141_8_13 or k141_9_59. Rhea 25302, 25303; KEGG R04638; MetaNetX MNXR97680.
- Dihydroneopterin monophosphate + H2O -> Dihydroneopterin + Phosphate in the cytosol. Dihydroneopterin monophosphate dephosphorylase (EC 3.6.1.-), encoded by k141_28_30 or k141_44_180 or k141_8_13 or k141_9_59. Rhea 25306, 25307; KEGG R04621; MetaNetX MNXR126238.
- Dihydroneopterin <-> 6-hydroxymethyl dihydropterin + Glycolaldehyde in the cytosol. Dihydroneopterin aldolase reversible (EC 4.1.2.25), encoded by k141_44_261. Rhea 10540, 10541; KEGG R03504; MetaNetX MNXR125603.
- 6-hydroxymethyl dihydropterin + ATP -> 6-hydroxymethyl-dihydropterin pyrophosphate + AMP + H+ in the cytosol. 6-hydroxymethyl-dihydropterin pyrophosphokinase (EC 2.7.6.3), encoded by k141_44_261. Rhea 11412, 11413; KEGG R03503; MetaNetX MNXR100694.
- ATP + GTP -> AMP + Guanosine 3'-diphosphate 5'-triphosphate + H+ in the cytosol. GTP diphosphokinase (EC 2.7.6.5), encoded by k141_29_15 or k141_29_43. Rhea 22088, 22089; KEGG R00429; MetaNetX MNXR100457.
- Guanosine 3'-diphosphate 5'-triphosphate + H2O -> GTP + Diphosphate in the cytosol. Guanosine 3'-diphosphate 5'-triphosphate 3'-diphosphatase (EC 3.1.7.2), encoded by k141_29_15. Rhea 33055, 33056; MetaNetX MNXR100094.
- Guanosine 3'-diphosphate 5'-triphosphate + H2O -> H+ + Phosphate + Guanosine 3',5'-bis(diphosphate) in the cytosol. Guanosine-5'-triphosphate,3'-diphosphate diphosphatase (EC 3.6.1.11, 3.6.1.40), encoded by k141_44_7. Rhea 13073, 13074; KEGG R03409; MetaNetX MNXR100099.
- 4-Methyl-5-(2-hydroxyethyl)-thiazole + ATP -> 4-Methyl-5-(2-phosphoethyl)-thiazole + ADP + H+ in the cytosol. Hydroxyethylthiazole kinase (EC 2.7.1.50), encoded by k141_29_179. Rhea 24212, 24213; KEGG R04448; MetaNetX MNXR100611.
- 4-Amino-5-hydroxymethyl-2-methylpyrimidine + ATP -> 4-Amino-2-methyl-5-phosphomethylpyrimidine + ADP + H+ in the cytosol. Hydroxymethylpyrimidine kinase (ATP) (EC 2.7.1.49), encoded by k141_29_181. MetaNetX MNXR143164.
- 4-Amino-2-methyl-5-phosphomethylpyrimidine + ATP -> 2-Methyl-4-amino-5-hydroxymethylpyrimidine diphosphate + ADP in the cytosol. Phosphomethylpyrimidine kinase (EC 2.7.4.7), encoded by k141_29_181 or k141_44_71. MetaNetX MNXR143305.
- Lipoyl-AMP -> AMP + Lipoate (protein bound) in the cytosol. Lipoyl-adenylate protein ligase, encoded by k141_9_23. MetaNetX MNXR101080.
- ATP + L-Threonine -> ADP + H+ + L-Threonine O-3-phosphate in the cytosol. L threonine kinase (EC 2.7.1.177), encoded by k141_48_47. Rhea 33707, 33708; KEGG R06531; MetaNetX MNXR101251.
- H2O + NAD+ -> AMP + 2 H+ + NMN in the cytosol. NAD diphosphatase (EC 3.6.1.22, 3.6.1.9), encoded by k141_50_71 or k141_9_16. Rhea 11800, 11801; KEGG R00103; MetaNetX MNXR101861.
- ATP + H+ + NMN -> NAD+ + Diphosphate in the cytosol. Nicotinamide-nucleotide adenylyltransferase (EC 2.7.7.1, 2.7.7.18), encoded by k141_50_21. Rhea 21360, 21361; KEGG R00137; MetaNetX MNXR95841.
- ATP + NAD+ -> ADP + H+ + NADP+ in the cytosol. NAD kinase (EC 2.7.1.23), encoded by k141_50_30. Rhea 18629, 18630; KEGG R00104; MetaNetX MNXR101882.
- H2O + NAD+ -> ADPribose + H+ + Nicotinamide in the cytosol. NAD nucleosidase (EC 3.2.2.5, 3.2.2.6, 3.5.1.-), no gene assigned. Rhea 16301, 16302; KEGG R00102; MetaNetX MNXR101888.
- H2O + Nicotinamide -> Nicotinate + Ammonium in the cytosol. Nicotinamidase (EC 3.5.1.19), encoded by k141_33_75. Rhea 14545, 14546; KEGG R01268; MetaNetX MNXR101977.
- ATP + H2O + Nicotinate + 5-Phospho-alpha-D-ribose 1-diphosphate -> ADP + Nicotinate D-ribonucleotide + Phosphate + Diphosphate in the cytosol. Nicotinic acid mononucleotide pyrophosphorylase (EC 6.3.4.21), encoded by k141_49_57. Rhea 36163, 36164; KEGG R01724; MetaNetX MNXR101909.
- ATP + Deamino-NAD+ + Ammonium -> AMP + H+ + NAD+ + Diphosphate in the cytosol. NAD synthase (nh3) (EC 6.3.1.5, 6.3.5.1), encoded by k141_16_15. Rhea 21188, 21189; KEGG R00189; MetaNetX MNXR101897.
- O-Succinylbenzoyl-CoA -> CoA + 1,4-Dihydroxy-2-naphthoate in the cytosol. Naphthoate synthase (EC 4.1.3.36), no gene assigned. Rhea 15525, 15526; KEGG R04150; MetaNetX MNXR102012.
- Dihydroxyacetone phosphate + L-Glutamine + D-Ribulose 5-phosphate -> L-Glutamate + 3 H2O + H+ + Phosphate + Pyridoxal 5'-phosphate in the cytosol. PDBL_3, encoded by k141_45_10 and k141_45_9.
- Dihydroxyacetone phosphate + L-Glutamine + Alpha-D-Ribose 5-phosphate -> L-Glutamate + 3 H2O + H+ + Phosphate + Pyridoxal 5'-phosphate in the cytosol. PDBL_4, encoded by k141_45_10 and k141_45_9.
- 2-Oxoglutarate + H+ + Isochorismate -> 2-succinyl-5-enolpyruvyl-6-hydroxy-3-cyclohexene-1-carboxylate + CO2 in the cytosol. 2-succinyl-5-enolpyruvyl-6-hydroxy-3-cyclohexene-1-carboxylate synthase (EC 2.2.1.9), encoded by k141_37_4. Rhea 25593, 25594; KEGG R08165; MetaNetX MNXR104329.
- 2-succinyl-5-enolpyruvyl-6-hydroxy-3-cyclohexene-1-carboxylate -> 2-Succinyl-6-hydroxy-2,4-cyclohexadiene-1-carboxylate + Pyruvate in the cytosol. 2-succinyl-6-hydroxy-2,4-cyclohexadiene 1-carboxylate synthase (EC 4.2.99.20), encoded by k141_37_4. Rhea 25597, 25598; KEGG R08166; MetaNetX MNXR111742.
- S-Adenosyl-L-methionine + NADPH + L-Tyrosine -> P-Cresol + 5'-Deoxyadenosine + Dehydroglycine + H+ + L-Methionine + NADP+ in the cytosol. Tyrosine lyase (EC 4.1.99.19), encoded by k141_48_93. Rhea 26361, 26362; MetaNetX MNXR104993.
- 3-Methyl-2-oxobutanoate + H2O + 5,10-Methylenetetrahydrofolate -> 2-Dehydropantoate + 5,6,7,8-Tetrahydrofolate in the cytosol. 3-methyl-2-oxobutanoate hydroxymethyltransferase (EC 2.1.2.11), no gene assigned. Rhea 11824, 11825; KEGG R01226; MetaNetX MNXR101702.
- 2-Dehydropantoate + H+ + NADPH -> NADP+ + (R)-Pantoate in the cytosol. 2-dehydropantoate 2-reductase (EC 1.1.1.169), encoded by k141_48_85 or k141_48_86. Rhea 16233, 16234; KEGG R02472; MetaNetX MNXR97779.
- 4-Hydroxy-L-threonine + ATP -> ADP + H+ + O-Phospho-4-hydroxy-L-threonine in the cytosol. 4-Hydroxy-L-threonine kinase (EC 2.7.1), no gene assigned. Rhea 28787, 28788; MetaNetX MNXR95023.
- H2O + O-Phospho-4-hydroxy-L-threonine -> 4-Hydroxy-L-threonine + Phosphate in the cytosol. 4-Hydroxy-L-threonine synthase (EC 4.2.3.1), encoded by k141_50_25. Rhea 30659, 30660; KEGG R05086; MetaNetX MNXR95024.
- H2O + Pyridoxine 5'-phosphate -> Phosphate + Pyridoxine in the cytosol. Pyridoxine 5-phosphate phosphatase (EC 3.1.3.74), no gene assigned. Rhea 25112, 25113; KEGG R01911; MetaNetX MNXR102440.
- ATP + Pyridoxine -> ADP + H+ + Pyridoxine 5'-phosphate in the cytosol. Pyridoxine kinase (EC 2.7.1.35), encoded by k141_44_71. Rhea 25108, 25109; KEGG R01909; MetaNetX MNXR103362.